Path2Models BMID000000141574: Cysteine and methionine metabolism
Organism: Bacillus megaterium (strain DSM 319)
49 reactions and 76 genes.
The model assigns no subsystems; reactions are grouped by the KEGG pathway of their KEGG reaction, so a group may be only a fragment of its pathway. Arrows are two-way because the pipeline did not curate directions.

1. ATP:L-aspartate 4-phosphotransferase, EC 2.7.2.4
   ATP + L-aspartate(1-) <-> 4-phosphonato-L-aspartic acid(2-) + ADP  (intracellular)
   Genes: BMD_2089 or BMD_4125 or BMD_4713 or MetaCyc_GIVX_2089_MONOMER or MetaCyc_GIVX_4125_MONOMER or MetaCyc_GIVX_4713_MONOMER

2. L-Aspartate-4-semialdehyde:NADP+ oxidoreductase (phosphorylating), EC 1.2.1.11
   H(+) + 4-phosphonato-L-aspartic acid(2-) + NADPH <-> L-aspartate 4-semialdehyde + NADP(+) + phosphate  (intracellular)
   Genes: BMD_4126 or MetaCyc_GIVX_4126_MONOMER

3. L-Homoserine:NAD+ oxidoreductase, EC 1.1.1.3
   H(+) + NADH(2-) + L-aspartate 4-semialdehyde <-> L-homoserine zwitterion + NAD(+)  (intracellular)
   Genes: BMD_4962

4. L-homoserine:NADP+ oxidoreductase, EC 1.1.1.3
   H(+) + L-aspartate 4-semialdehyde + NADPH <-> L-homoserine zwitterion + NADP(+)  (intracellular)
   Genes: BMD_4962 or MetaCyc_GIVX_4962_MONOMER

5. Succinyl-CoA:L-homoserine O-succinyltransferase, EC 2.3.1.46
   CoA + O-succinyl-L-homoserinate(1-) <-> L-homoserine zwitterion + succinyl-CoA(5-)  (intracellular)
   Genes: BMD_1937

6. Acetyl-CoA:L-homoserine O-acetyltransferase, EC 2.3.1.31
   CoA + O-acetyl-L-homoserine zwitterion <-> acetyl-CoA(4-) + L-homoserine zwitterion  (intracellular)

7. acetyl-CoA:L-serine O-acetyltransferase, EC 2.3.1.30
   CoA + O-acetyl-L-serine zwitterion <-> acetyl-CoA(4-) + L-serine  (intracellular)
   Genes: BMD_0112 or BMD_1111 or MetaCyc_GIVX_112_MONOMER or MetaCyc_GIVX_1111_MONOMER

8. L-Serine hydro-lyase, EC 4.3.1.17
   2-aminoacrylic acid + H2O <-> L-serine  (intracellular)
   Genes: BMD_4213 or BMD_4214

9. L-serine hydro-lyase (adding homocysteine; L-cystathionine-forming), EC 4.2.1.22
   H2O + L-cystathionine dizwitterion <-> homocysteine zwitterion + L-serine  (intracellular)
   Genes: MetaCyc_GIVX_4581_MONOMER

10. 5-Methyltetrahydrofolate:L-homocysteine S-methyltransferase, EC 2.1.1.13, 2.1.1.14
   L-methionine zwitterion + (6S)-5,6,7,8-tetrahydrofolate <-> homocysteine zwitterion + 5-methyltetrahydrofolate(2-)  (intracellular)
   Genes: BMD_1273 or BMD_0849 or BMD_1274 or BMD_3527 or MetaCyc_GIVX_4721_MONOMER or MetaCyc_GIVX_1273_MONOMER

11. L-cystathionine L-homocysteine-lyase (deaminating; pyruvate-forming), EC 4.4.1.8
   H2O + L-cystathionine dizwitterion <-> homocysteine zwitterion + NH4(+) + pyruvate  (intracellular)
   Genes: BMD_1397 or BMD_4580 or BMD_4937 or MetaCyc_GIVX_1397_MONOMER

12. 5-Methyltetrahydropteroyltri-L-glutamate:L-homocysteine S-methyltransferase, EC 2.1.1.14
   homocysteine zwitterion + 5-methyltetrahydropteroyltri-L-glutamate(4-) <-> tetrahydropteroyltri-L-glutamate(4-) + L-methionine zwitterion  (intracellular)
   Genes: BMD_3527 or BMD_0849 or BMD_1273 or BMD_1274 or MetaCyc_GIVX_4721_MONOMER or MetaCyc_GIVX_3527_MONOMER

13. R07396, EC 2.6.1.2, 2.6.1.42, 2.6.1.5, 2.6.1.57, 2.6.1.6, 2.6.1.73
   4-methylthio-2-oxobutanoate + L-glutamate <-> 2-oxoglutarate + L-methionine zwitterion  (intracellular)
   Genes: BMD_1233

14. L-cysteate:2-oxoglutarate aminotransferase, EC 2.6.1.1
   2-oxoglutarate + L-cysteate(1-) <-> 3-sulfonatopyruvate(2-) + L-glutamate  (intracellular)
   Genes: BMD_1378 or MetaCyc_GIVX_4934_MONOMER or MetaCyc_GIVX_1378_MONOMER

15. 3-sulfino-L-alanine:2-oxoglutarate aminotransferase, EC 2.6.1.-, 2.6.1.1
   2-oxoglutarate + 3-sulfino-L-alanine <-> 3-sulfinyl-pyruvate + L-glutamate  (intracellular)
   Genes: BMD_1378

16. L-Cysteine:2-oxoglutarate aminotransferase, EC 2.6.1.1, 2.6.1.3
   2-oxoglutarate + L-cysteine zwitterion <-> 3-mercaptopyruvate + L-glutamate  (intracellular)
   Genes: BMD_1378

17. 3-Mercaptopyruvate:cyanide sulfurtransferase, EC 2.8.1.2
   pyruvate + trioxidosulfanidosulfate(1-) <-> 3-mercaptopyruvate + HSO(3)(-)  (intracellular)
   Genes: BMD_1928

18. L-cysteine:2-oxoglutarate aminotransferase, EC 2.6.1.1
   2-oxoglutarate + L-cysteine zwitterion <-> 3-mercaptopyruvate + glutamate(1-)  (intracellular)
   Genes: BMD_1378

19. 3-Mercaptolactate:NAD+ oxidoreductase, EC 1.1.1.27
   H(+) + NADH(2-) + 3-mercaptopyruvate <-> NAD(+) + 3-Mercaptolactate  (intracellular)
   Genes: BMD_0524

20. O-acetyl-L-homoserine acetate-lyase (L-homocysteine forming), EC 2.5.1.49
   H(+) + thioredoxin + trioxidosulfanidosulfate(1-) + O-acetyl-L-homoserine zwitterion <-> homocysteine zwitterion + thioredoxin disulfide + acetate + HSO(3)(-)  (intracellular)
   Genes: BMD_1396 or BMD_1878 or BMD_0817

21. O3-acetyl-L-serine:hydrogen-sulfide 2-amino-2-carboxyethyltransferase, EC 2.5.1.47, 2.5.1.49, 2.5.1.65, 4.2.99.8
   acetate + L-cysteine zwitterion <-> O-acetyl-L-serine zwitterion + hydrogen sulfide  (intracellular)
   Genes: BMD_0092 or BMD_4581 or BMD_4826 or MetaCyc_GIVX_92_MONOMER or MetaCyc_GIVX_4826_MONOMER

22. O3-Acetyl-L-serine acetate-lyase (adding hydrogen sulfide), EC 2.5.1.47, 2.5.1.48
   H(+) + S-sulfo-L-cysteine + acetate <-> trioxidosulfanidosulfate(1-) + O-acetyl-L-serine zwitterion  (intracellular)
   Genes: MetaCyc_GIVX_92_MONOMER or MetaCyc_GIVX_4826_MONOMER

23. O4-succinyl-L-homoserine:hydrogen sulfide S-(3-amino-3-carboxypropyl)transferase, EC 2.5.1.-, 2.5.1.48, 4.2.99.9
   O-succinyl-L-homoserinate(1-) + hydrogen sulfide <-> homocysteine zwitterion + succinate(2-)  (intracellular)
   Genes: BMD_1396 or BMD_1878

24. S-Adenosyl-L-methionine:L-homocysteine S-methyltransferase, EC 2.1.1.-, 2.1.1.10
   H(+) + S-adenosyl-L-homocysteine + L-methionine zwitterion <-> homocysteine zwitterion + S-adenosyl-L-methionine  (intracellular)
   Genes: BMD_0849 or BMD_1274 or BMD_1273 or BMD_3527

25. S-adenosyl-L-methionine carboxy-lyase [(5-deoxy-5-adenosyl)(3-aminopropyl)methylsulfonium-forming], EC 4.1.1.50
   H(+) + S-adenosyl-L-methionine <-> CO(2) + S-adenosylmethioninaminium  (intracellular)
   Genes: BMD_4745 or MetaCyc_GIVX_2914_MONOMER or MetaCyc_GIVX_4745_MONOMER

26. S-adenosylmethioninamine:putrescine 3-aminopropyltransferase, EC 2.5.1.16
   H(+) + spermidine(3+) + 5'-S-methyl-5'-thioadenosine <-> putrescine + S-adenosylmethioninaminium  (intracellular)
   Genes: BMD_0781 or BMD_5178 or MetaCyc_GIVX_2914_MONOMER or MetaCyc_GIVX_781_MONOMER or MetaCyc_GIVX_5178_MONOMER

27. S-adenosylmethioninamine:spermidine 3-aminopropyltransferase, EC 2.5.1.16, 2.5.1.22
   H(+) + 5'-S-methyl-5'-thioadenosine + spermine(4+) <-> spermidine(3+) + S-adenosylmethioninaminium  (intracellular)
   Genes: BMD_0781 or BMD_5178

28. ATP:L-methionine S-adenosyltransferase, EC 2.5.1.6
   H2O + ATP + L-methionine zwitterion <-> diphosphate(3-) + S-adenosyl-L-methionine + phosphate  (intracellular)
   Genes: BMD_4847 or MetaCyc_GIVX_4847_MONOMER

29. S-(5-deoxy-D-ribos-5-yl)-L-homocysteine homocysteine-lyase [(4S)-4,5-dihydroxypentan-2,3-dione-forming], EC 4.4.1.21
   homocysteine zwitterion + (S)-4,5-dihydroxypentane-2,3-dione <-> S-(5-deoxy-D-ribos-5-yl)-L-homocysteine zwitterion  (intracellular)
   Genes: BMD_4858 or MetaCyc_GIVX_4858_MONOMER

30. S-Adenosyl-L-homocysteine homocysteinylribohydrolase, EC 3.2.2.9
   adenine + S-(5-deoxy-D-ribos-5-yl)-L-homocysteine zwitterion <-> S-adenosyl-L-homocysteine + H2O  (intracellular)
   Genes: BMD_1621 or BMD_4582 or MetaCyc_GIVX_4582_MONOMER

31. O-acetyl-L-homoserine:hydrogen sulfide S-(3-amino-3-carboxypropyl)transferase, EC 2.5.1.49, 4.2.99.10, 4.2.99.8
   O-acetyl-L-homoserine zwitterion + hydrogen sulfide <-> homocysteine zwitterion + acetate  (intracellular)
   Genes: BMD_0817 or BMD_1396 or BMD_1878 or MetaCyc_GIVX_4721_MONOMER or MetaCyc_GIVX_817_MONOMER

32. O-Acetyl-L-homoserine succinate-lyase (adding cysteine), EC 2.5.1.48, 2.5.1.49, 4.2.99.9
   H(+) + acetate + L-cystathionine dizwitterion <-> L-cysteine zwitterion + O-acetyl-L-homoserine zwitterion  (intracellular)
   Genes: BMD_1396 or BMD_1878

33. L-Cysteine hydrogen-sulfide-lyase (deaminating; pyruvate-forming), EC 4.1.99.1, 4.4.1.1, 4.4.1.8
   H2O + L-cysteine zwitterion <-> H(+) + NH4(+) + pyruvate + hydrogen sulfide  (intracellular)
   Genes: BMD_1397 or BMD_4580 or BMD_4937 or MetaCyc_GIVX_4580_MONOMER

34. D-cysteine sulfide-lyase (deaminating; pyruvate-forming), EC 4.4.1.15
   H2O + D-cysteine zwitterion <-> H(+) + NH4(+) + pyruvate + hydrogen sulfide  (intracellular)
   Genes: BMD_3902 or MetaCyc_GIVX_3902_MONOMER

35. L-methionine methanethiol-lyase (deaminating;2-oxobutanoate-forming), EC 4.4.1.11
   H2O + L-methionine zwitterion <-> NH4(+) + 2-oxobutanoate + methanethiol  (intracellular)
   Genes: BMD_1512 or MetaCyc_GIVX_1512_MONOMER

36. O-Succinyl-L-homoserine succinate-lyase (deaminating; 2-oxobutanoate-forming), EC 2.5.1.48, 4.2.99.9
   H(+) + H2O + O-succinyl-L-homoserinate(1-) <-> 2 H(+) + NH4(+) + 2-oxobutanoate + succinate(2-)  (intracellular)
   Genes: BMD_1396 or BMD_1878 or MetaCyc_GIVX_1396_MONOMER or MetaCyc_GIVX_1878_MONOMER

37. L-cystathionine cysteine-lyase (deaminating; 2-oxobutanoate-forming), EC 4.4.1.1
   H2O + L-cystathionine dizwitterion <-> NH4(+) + 2-oxobutanoate + L-cysteine zwitterion  (intracellular)
   Genes: MetaCyc_GIVX_4580_MONOMER

38. O-Succinyl-L-homoserine succinate-lyase (adding cysteine), EC 2.5.1.48, 4.2.99.9
   H(+) + succinate(2-) + L-cystathionine dizwitterion <-> L-cysteine zwitterion + O-succinyl-L-homoserinate(1-)  (intracellular)
   Genes: BMD_1396 or BMD_1878 or MetaCyc_GIVX_1396_MONOMER or MetaCyc_GIVX_1878_MONOMER

39. L-Cystine L-Cysteine-lyase (deaminating), EC 4.4.1.1, 4.4.1.8
   H2O + L-cystine zwitterion <-> NH4(+) + pyruvate + 3-disulfanyl-L-alanine zwitterion  (intracellular)
   Genes: BMD_1397 or BMD_4580 or BMD_4937

40. L-Methionine:oxygen oxidoreductase (deaminating), EC 1.4.3.2
   H2O + dioxygen + L-methionine zwitterion <-> NH4(+) + hydrogen peroxide + 4-methylthio-2-oxobutanoate  (intracellular)
   Genes: BMD_1233

41. 1,2-dihydroxy-5-(methylthio)pent-1-en-3-one:oxygen oxidoreductase (formate-forming), EC 1.13.11.54
   H(+) + 4-methylthio-2-oxobutanoate + formate <-> dioxygen + 1,2-dihydroxy-3-keto-5-methylthiopentene  (intracellular)
   Genes: BMD_1237

42. 2-hydroxy-5-(methylthio)-3-oxopent-1-enyl phosphate phosphohydrolase, EC 3.1.3.77, 3.1.3.87
   H2O + 5-(methylsulfanyl)-2,3-dioxopentyl phosphate(2-) <-> H(+) + 1,2-dihydroxy-3-keto-5-methylthiopentene + phosphate  (intracellular)
   Genes: BMD_1235 or MetaCyc_GIVX_1235_MONOMER or MetaCyc_GIVX_2485_MONOMER

43. 1,2-dihydroxy-5-(methylthio)pent-1-en-3-one:oxygen oxidoreductase (formate- and CO-forming), EC 1.13.11.53
   H(+) + dioxygen + 1,2-dihydroxy-3-keto-5-methylthiopentene <-> H(+) + 3-(methylthio)propionate + carbon monoxide(1+) + formate  (intracellular)
   Genes: BMD_1237

44. Trimethylaminoacetate:L-homosysteine S-methyltransferase, EC 2.1.1.5
   homocysteine zwitterion + betaine <-> N,N-dimethylglycine zwitterion + L-methionine zwitterion  (intracellular)
   Genes: BMD_0849 or BMD_1273 or BMD_1274 or BMD_3527

45. 5-Methylthio-5-deoxy-D-ribose-1-phosphate ketol-isomerase, EC 5.3.1.23
   S-methyl-5-thio-alpha-D-ribose 1-phosphate(2-) <-> S-methyl-5-thio-D-ribulose 1-phosphate(2-)  (intracellular)
   Genes: BMD_1230 or MetaCyc_GIVX_1230_MONOMER

46. S-methyl-5-thio-D-ribulose-1-phosphate hydro-lyase, EC 4.2.1.109
   H2O + 5-(methylsulfanyl)-2,3-dioxopentyl phosphate(2-) <-> S-methyl-5-thio-D-ribulose 1-phosphate(2-)  (intracellular)
   Genes: BMD_1236 or MetaCyc_GIVX_1236_MONOMER

47. ATP:S5-methyl-5-thio-D-ribose 1-phosphotransferase, EC 2.7.1.100
   H(+) + S-methyl-5-thio-alpha-D-ribose 1-phosphate(2-) + ADP <-> ATP + 5-S-methyl-5-thio-alpha-D-ribofuranose  (intracellular)
   Genes: BMD_1231 or MetaCyc_GIVX_1231_MONOMER

48. Methylthioadenosine methylthioribohydrolase, EC 3.2.2.16, 3.2.2.9
   adenine + 5-S-methyl-5-thio-alpha-D-ribofuranose <-> 5'-S-methyl-5'-thioadenosine + H2O  (intracellular)
   Genes: BMD_1621 or BMD_4582 or MetaCyc_GIVX_4582_MONOMER

49. 2,3-diketo-5-methylthiopentyl-1-phosphate keto---enol-isomerase, EC 3.1.3.77, 5.3.2.-, 5.3.2.5
   5-(methylsulfanyl)-2,3-dioxopentyl phosphate(2-) <-> 5-(methylsulfanyl)-2,3-dioxopentyl phosphate(2-)  (intracellular)
   Genes: BMD_1234